# Cardiolipin Biosynthesis CL(14:0/18:0/18:1(9Z)/20:2(11Z,14Z)) (SMP0200592)

Organism: Homo sapiens
Category: Metabolic

## Description
Cardiolipin (CL) is an important component of the inner mitochondrial membrane where it constitutes about 20% of the total lipid composition. It is essential for the optimal function of numerous enzymes that are involved in mitochondrial energy metabolism (Wikipedia). Cardiolipin biosynthesis occurs mainly in the mitochondria, but there also exists an alternative synthesis route for CDP-diacylglycerol that takes place in the endoplasmic reticulum. This second route may supplement this pathway. All membrane-localized enzymes are coloured dark green in the image. First, dihydroxyacetone phosphate (or glycerone phosphate) from glycolysis is used by the cytosolic enzyme glycerol-3-phosphate dehydrogenase [NAD(+)] to synthesize sn-glycerol 3-phosphate. Second, the mitochondrial outer membrane enzyme glycerol-3-phosphate acyltransferase esterifies an acyl-group to the sn-1 position of sn-glycerol 3-phosphate to form 1-acyl-sn-glycerol 3-phosphate (lysophosphatidic acid or LPA). Third, the enzyme 1-acyl-sn-glycerol-3-phosphate acyltransferase converts LPA into phosphatidic acid (PA or 1,2-diacyl-sn-glycerol 3-phosphate) by esterifying an acyl-group to the sn-2 position of the glycerol backbone. PA is then transferred to the inner mitochondrial membrane to continue cardiolipin synthesis. Fourth, magnesium-dependent phosphatidate cytidylyltransferase catalyzes the conversion of PA into CDP-diacylglycerol. Fifth, CDP-diacylglycerol--glycerol-3-phosphate 3-phosphatidyltransferase synthesizes phosphatidylglycerophosphate (PGP). Sixth, phosphatidylglycerophosphatase and protein-tyrosine phosphatase dephosphorylates PGP to form phosphatidylglycerol (PG). Last, cardiolipin synthase catalyzes the synthesis of cardiolipin by transferring a phosphatidyl group from a second CDP-diacylglycerol to PG. It requires a divalent metal cation cofactor.

## Reactions among these elements
1. Dihydroxyacetone phosphate + NADH => Glycerol 3-phosphate + NAD; catalysed by Glycerol-3-phosphate dehydrogenase [NAD(+)], cytoplasmic (GPD1)
2. CDP-DG(14:0/18:0) + Glycerol 3-phosphate => PGP(14:0/18:0) + Cytidine monophosphate; catalysed by CDP-diacylglycerol--glycerol-3-phosphate 3-phosphatidyltransferase, mitochondrial
3. Tetradecanoyl-CoA  + Glycerol 3-phosphate => Coenzyme A + LysoPA(14:0/0:0); catalysed by Glycerol-3-phosphate acyltransferase (GPAM), glycerol-3-phosphate acyltransferase
4. LysoPA(14:0/0:0) + Stearoyl-CoA => Coenzyme A + PA(14:0/18:0); catalysed by 1-Acyl-sn-glycerol-3-phosphate acyltransferase epsilon

## Proteins
Glycerol-3-phosphate dehydrogenase [NAD(+)], cytoplasmic (GPD1, P21695); 1-Acyl-sn-glycerol-3-phosphate acyltransferase epsilon (AGPAT5, Q9NUQ2); Phosphatidate cytidylyltransferase 2 (CDS2, O95674); CDP-diacylglycerol--glycerol-3-phosphate 3-phosphatidyltransferase, mitochondrial (PGS1, Q32NB8); Phosphatidylglycerophosphatase and protein-tyrosine phosphatase 1 (PTPMT1, Q8WUK0); Cardiolipin synthase (CRLS1, Q9UJA2); Glycerol-3-phosphate acyltransferase

## Genes in the diagram
GPAM

## Metabolites
CDP-DG(14:0/18:0); Coenzyme A; Cytidine monophosphate; Cytidine triphosphate; Dihydroxyacetone phosphate; Glycerol 3-phosphate; Hydrogen Ion; LysoPA(14:0/0:0); NAD; NADH; PA(14:0/18:0); PG(16:0/16:0); PGP(14:0/18:0); Phosphate; Pyrophosphate; Stearoyl-CoA; Tetradecanoyl-CoA ; Water

## References
PMID 16678169, PMID 21173190, PMID 22409430, PMID 16460752, PMID 24549054, PMID 7772607, PMID 14702039, PMID 17974005